Escherichia_28 (cgj-tang/MAMBO_MCMC_run): Pyrimidine metabolism
Organism: an organism or community that the file does not name
64 reactions and 45 genes.
The model file names no subsystems; reactions are grouped by the subsystem or pathway that their identifiers have in BiGG, VMH, KEGG or MetaCyc, so a group may be only a fragment of its pathway.

1. 2',3'-Cyclic CMP 3'-nucleotidohydrolase, EC 3.1.4.16
   H2O + 2',3'-Cyclic CMP -> 3'-CMP  (cytosol_0)
   Genes: kb|g.3201.peg.2703

2. Cytosine aminohydrolase, EC 3.5.4.1
   H2O + H+ + Cytosine -> NH3 + Uracil  (cytosol_0)
   Genes: (kb|g.3201.peg.268) or (kb|g.3201.peg.590)

3. UMP:pyrophosphate phosphoribosyltransferase, EC 2.4.2.9
   Uracil + PRPP -> PPi + UMP  (cytosol_0)
   Genes: (kb|g.3201.peg.3597) and unknown gene

4. dCTP:uridine 5'-phosphotransferase, EC 2.7.1.48
   Uridine + dCTP <-> UMP + dCDP  (cytosol_0)
   Genes: kb|g.3201.peg.1868

5. dGTP:uridine 5'-phosphotransferase, EC 2.7.1.48
   dGTP + Uridine <-> UMP + dGDP  (cytosol_0)
   Genes: kb|g.3201.peg.1868

6. dTTP:uridine 5'-phosphotransferase, EC 2.7.1.48
   Uridine + TTP <-> UMP + dTDP  (cytosol_0)
   Genes: kb|g.3201.peg.1868

7. Uridine 5'-monophosphate phosphohydrolase, EC 3.1.3.5
   H2O + UMP -> Phosphate + H+ + Uridine  (cytosol_0)
   Genes: kb|g.3201.peg.2211

8. ITP:uridine 5'-phosphotransferase, EC 2.7.1.48
   ITP + Uridine <-> IDP + UMP  (cytosol_0)
   Genes: kb|g.3201.peg.1868

9. ITP:cytidine 5'-phosphotransferase, EC 2.7.1.48
   ITP + Cytidine <-> CMP + IDP  (cytosol_0)
   Genes: kb|g.3201.peg.2413

10. UTP:uridine 5'-phosphotransferase, EC 2.7.1.48
   UTP + Uridine <-> UDP + UMP  (cytosol_0)
   Genes: kb|g.3201.peg.1868

11. dUTP:uridine 5'-phosphotransferase, EC 2.7.1.48
   Uridine + dUTP <-> UMP + dUDP  (cytosol_0)
   Genes: kb|g.3201.peg.1868

12. dATP:uridine 5'-phosphotransferase, EC 2.7.1.48
   dATP + Uridine <-> UMP + dADP  (cytosol_0)
   Genes: kb|g.3201.peg.1868

13. ATP:nucleoside-phosphate phosphotransferase, EC 2.7.4.14, 2.7.4.22, 2.7.4.4
   ATP + UMP <-> ADP + UDP  (cytosol_0)
   Genes: kb|g.3201.peg.3123

14. ATP:uridine 5'-phosphotransferase, EC 2.7.1.48
   ATP + Uridine <-> ADP + UMP  (cytosol_0)
   Genes: kb|g.3201.peg.1868

15. GTP:uridine 5'-phosphotransferase, EC 2.7.1.48
   GTP + Uridine <-> GDP + UMP  (cytosol_0)
   Genes: kb|g.3201.peg.1868

16. dATP:cytidine 5'-phosphotransferase, EC 2.7.1.48
   dATP + Cytidine <-> CMP + dADP  (cytosol_0)
   Genes: kb|g.3201.peg.1868

17. dUTP:cytidine 5'-phosphotransferase, EC 2.7.1.48
   dUTP + Cytidine <-> CMP + dUDP  (cytosol_0)
   Genes: kb|g.3201.peg.1868

18. ATP:nucleoside-diphosphate phosphatransferase, EC 2.7.4.6
   ATP + dUDP <-> ADP + dUTP  (cytosol_0)
   Genes: kb|g.3201.peg.3003

19. dUTP nucleotidohydrolase, EC 3.6.1.19, 3.6.1.23
   H2O + dUTP -> PPi + dUMP  (cytosol_0)
   Genes: kb|g.3201.peg.5053

20. ATP:deoxyuridine 5'-phosphotransferase, EC 2.7.1.21
   ATP + Deoxyuridine <-> ADP + dUMP  (cytosol_0)
   Genes: kb|g.3201.peg.3198

21. 5,10-Methylenetetrahydrofolate:dUMP C-methyltransferase, EC 2.1.1.45
   5-10-Methylenetetrahydrofolate + dUMP -> dTMP + Dihydrofolate  (cytosol_0)
   Genes: kb|g.3201.peg.4240

22. ATP:thymidine 5'-phosphotransferase, EC 2.7.1.21
   ATP + Thymidine <-> ADP + dTMP  (cytosol_0)
   Genes: kb|g.3201.peg.3198

23. ATP:dTMP phosphotransferase, EC 2.7.4.12, 2.7.4.13, 2.7.4.9
   ATP + dTMP <-> ADP + dTDP  (cytosol_0)
   Genes: kb|g.3201.peg.2120

24. dTTP:cytidine 5'-phosphotransferase, EC 2.7.1.48
   TTP + Cytidine <-> CMP + dTDP  (cytosol_0)
   Genes: kb|g.3201.peg.1868

25. ATP:nucleoside-diphosphate phosphatransferase, EC 2.7.4.6
   ATP + dTDP <-> ADP + TTP  (cytosol_0)
   Genes: kb|g.3201.peg.3003

26. Thymidylate 5'-phosphohydrolase, EC 3.1.3.35, 3.1.3.5
   H2O + dTMP -> Phosphate + H+ + Thymidine  (cytosol_0)
   Genes: kb|g.3201.peg.2211

27. Thymidine:orthophosphate deoxyribosyltransferase, EC 2.4.2.2, 2.4.2.4
   Phosphate + H+ + Thymidine <-> Thymine + deoxyribose-1-phosphate  (cytosol_0)
   Genes: kb|g.3201.peg.3754

28. deoxyuridine:orthophosphate 2-deoxy-D-ribosyltransferase, EC 2.4.2.1, 2.4.2.23, 2.4.2.3
   Phosphate + H+ + Deoxyuridine <-> Uracil + deoxyribose-1-phosphate  (cytosol_0)
   Genes: kb|g.3201.peg.3879

29. Uracil hydro-lyase (adding D-ribose 5-phosphate), EC 3.2.-.-, 4.2.1.70
   Uracil + ribose-5-phosphate -> H2O + Pseudouridine 5'-phosphate  (cytosol_0)
   Genes: ((kb|g.3201.peg.2690) and (kb|g.3201.peg.1610)) or ((kb|g.3201.peg.1557) and (kb|g.3201.peg.3608) and (kb|g.3201.peg.2333) and (kb|g.3201.peg.3098) and (kb|g.3201.peg.562) and (kb|g.3201.peg.2385))

30. Uridine:orthophosphate ribosyltransferase, EC 2.4.2.2, 2.4.2.3
   Phosphate + H+ + Uridine <-> Uracil + Ribose 1-phosphate  (cytosol_0)
   Genes: kb|g.3201.peg.3661

31. 5'-nucleotidase (dUMP), EC 3.1.3.5
   H2O + dUMP -> Phosphate + H+ + Deoxyuridine  (cytosol_0)
   Genes: (kb|g.3201.peg.2211) or (kb|g.3201.peg.4840)

32. ATP:dTMP phosphotransferase, EC 2.7.4.4, 2.7.4.9
   ATP + dUMP <-> ADP + dUDP  (cytosol_0)
   Genes: kb|g.3201.peg.3123

33. dGTP:cytidine 5'-phosphotransferase, EC 2.7.1.48
   dGTP + Cytidine <-> CMP + dGDP  (cytosol_0)
   Genes: kb|g.3201.peg.1868

34. ATP:nucleoside-diphosphate phosphatransferase, EC 2.7.4.6
   ATP + dCDP <-> ADP + dCTP  (cytosol_0)
   Genes: kb|g.3201.peg.3003

35. dCTP aminohydrolase, EC 3.5.4.13
   H2O + H+ + dCTP -> NH3 + dUTP  (cytosol_0)
   Genes: kb|g.3201.peg.1694

36. dCTP:cytidine 5'-phosphotransferase, EC 2.7.1.48
   dCTP + Cytidine <-> CMP + dCDP  (cytosol_0)
   Genes: kb|g.3201.peg.1868

37. ATP:CMP phosphotransferase, EC 2.7.4.14, 2.7.4.25
   ATP + dCMP <-> ADP + dCDP  (cytosol_0)
   Genes: kb|g.3201.peg.2413

38. ATP:nucleoside-diphosphate phosphatransferase, EC 2.7.4.6
   ATP + UDP <-> ADP + UTP  (cytosol_0)
   Genes: kb|g.3201.peg.3003

39. UTP:ammonia ligase(ADP-forming), EC 6.3.4.2
   ATP + NH3 + UTP <-> ADP + Phosphate + CTP + 2 H+  (cytosol_0)
   Genes: kb|g.3201.peg.4336

40. ATP:nucleoside-diphosphate phosphatransferase, EC 2.7.4.6
   ATP + CDP <-> ADP + CTP  (cytosol_0)
   Genes: kb|g.3201.peg.3003

41. Ribonucleotide reductase: CTP, EC 1.17.4.2
   CTP + trdrd -> H2O + dCTP + trdox  (cytosol_0)
   Genes: kb|g.3201.peg.2202

42. TRDR, EC 1.6.4.5, 1.8.1.9
   NADPH + H+ + trdox <-> NADP + trdrd  (cytosol_0)
   Genes: kb|g.3201.peg.2537

43. Ribonucleotide reductase: UTP, EC 1.17.4.2
   UTP + trdrd -> H2O + dUTP + trdox  (cytosol_0)
   Genes: kb|g.3201.peg.2202

44. 2'-Deoxycytidine diphosphate:oxidized-thioredoxin 2'-oxidoreductase, EC 1.17.4.1
   CDP + trdrd -> H2O + dCDP + trdox  (cytosol_0)
   Genes: (kb|g.3201.peg.1666) or (kb|g.3201.peg.1434) or ((kb|g.3201.peg.5205) and (kb|g.3201.peg.5204) and (kb|g.3201.peg.5182))

45. 2'-Deoxyuridine 5'-diphosphate:oxidized-thioredoxin, EC 1.17.4.1
   UDP + trdrd -> H2O + dUDP + trdox  (cytosol_0)
   Genes: (kb|g.3201.peg.1666) or (kb|g.3201.peg.1434) or ((kb|g.3201.peg.5205) and (kb|g.3201.peg.5204) and (kb|g.3201.peg.5182))

46. CTP aminohydrolase, EC 3.5.4.13
   H2O + CTP + H+ -> NH3 + UTP  (cytosol_0)
   Genes: kb|g.3201.peg.1694

47. UTP:cytidine 5'-phosphotransferase, EC 2.7.1.48
   UTP + Cytidine <-> UDP + CMP  (cytosol_0)
   Genes: kb|g.3201.peg.1868

48. UTP:ammonia ligase(ADP-forming), EC 6.3.4.2
   H2O + ATP + L-Glutamine + UTP -> ADP + Phosphate + L-Glutamate + CTP + 2 H+  (cytosol_0)
   Genes: kb|g.3201.peg.4336

49. P1,P4-Bis(5'-nucleosyl)-tetraphosphate nucleotidohydrolase, EC 3.6.1.17
   H2O + UppppU -> UTP + UMP  (cytosol_0)
   Genes: kb|g.3201.peg.2846

50. (S)-Dihydroorotate:oxygen oxidoreductase, EC 1.3.3.1, 1.3.98.1
   O2 + S-Dihydroorotate -> H2O2 + Orotate  (cytosol_0)
   Genes: kb|g.3201.peg.2616

51. Orotidine-5'-phosphate:pyrophosphate phosphoribosyltransferase, EC 2.4.2.10
   PRPP + Orotate -> PPi + Orotidylic acid  (cytosol_0)
   Genes: kb|g.3201.peg.5142

52. Orotidine-5'-phosphate carboxy-lyase, EC 4.1.1.23
   H+ + Orotidylic acid -> CO2 + UMP  (cytosol_0)
   Genes: kb|g.3201.peg.2480

53. Cytidine-5'-monophosphate phosphohydrolase, EC 3.1.3.5, 3.1.3.91
   H2O + CMP -> Phosphate + H+ + Cytidine  (cytosol_0)
   Genes: kb|g.3201.peg.2211

54. GTP:cytidine 5'-phosphotransferase, EC 2.7.1.-, 2.7.1.48
   GTP + Cytidine <-> GDP + CMP  (cytosol_0)
   Genes: kb|g.3201.peg.1868

55. Cytidine aminohydrolase, EC 3.5.4.5
   H2O + H+ + Cytidine -> NH3 + Uridine  (cytosol_0)
   Genes: kb|g.3201.peg.1758

56. ATP:cytidine 5'-phosphotransferase, EC 2.7.1.-, 2.7.1.213, 2.7.1.48
   ATP + Cytidine <-> ADP + CMP  (cytosol_0)
   Genes: kb|g.3201.peg.1868

57. ATP:CMP phosphotransferase, EC 2.7.4.14, 2.7.4.25
   ATP + CMP <-> ADP + CDP  (cytosol_0)
   Genes: kb|g.3201.peg.2413

58. 2',3'-Cyclic UMP 3'-nucleotidohydrolase, EC 3.1.4.16
   H2O + 2',3'-Cyclic UMP -> 3'-UMP  (cytosol_0)
   Genes: kb|g.3201.peg.2703

59. 5-Methylcytosine aminohydrolase, EC 3.5.4.1
   H2O + H+ + 5-Methylcytosine -> NH3 + Thymine  (cytosol_0)
   Genes: (kb|g.3201.peg.268) or (kb|g.3201.peg.590)

60. 2'-Deoxycytidine 5'-monophosphate phosphohydrolase, EC 3.1.3.-, 3.1.3.5
   H2O + dCMP -> Phosphate + H+ + Deoxycytidine  (cytosol_0)
   Genes: kb|g.3201.peg.2211

61. Deoxycytidine aminohydrolase, EC 3.5.4.14, 3.5.4.5
   H2O + H+ + Deoxycytidine -> NH3 + Deoxyuridine  (cytosol_0)
   Genes: kb|g.3201.peg.1758

62. (S)-Dihydroorotate amidohydrolase, EC 3.5.2.3
   H2O + S-Dihydroorotate <-> H+ + N-Carbamoyl-L-aspartate  (cytosol_0)
   Genes: kb|g.3201.peg.2453

63. Carbon-dioxide:L-glutamine amido-ligase (ADP-forming,, EC 6.3.5.5
   H2O + 2 ATP + L-Glutamine + H2CO3 -> 2 ADP + Phosphate + L-Glutamate + H+ + Carbamoylphosphate  (cytosol_0)
   Genes: (kb|g.3201.peg.448) and ((kb|g.3201.peg.52) or (kb|g.3201.peg.471))

64. Carbamoyl-phosphate:L-aspartate carbamoyltransferase, EC 2.1.3.2
   L-Aspartate + Carbamoylphosphate -> Phosphate + 2 H+ + N-Carbamoyl-L-aspartate  (cytosol_0)
   Genes: (kb|g.3201.peg.2300) or (kb|g.3201.peg.2965)